Cyanoamino acid metabolism - Arthrobacter sp. UKPF54-2
KEGG pathway artu00460
Organism: Arthrobacter sp. UKPF54-2 (Prokaryotes > Bacteria > Actinomycetota > Arthrobacter)
Projected from a reference pathway through KEGG orthologs, so not all of it need apply to this organism.
Only part of this genome's gene assignments is listed here.
Class: Metabolism > Metabolism of other amino acids

Reactions:
  3-Cyano-L-alanine => gamma-Glutamyl-beta-cyanoalanine. 3-Cyano-L-alanine + L-Glutamate <=> gamma-Glutamyl-beta-cyanoalanine + H2O (R03970, EC 2.3.2.2). Catalysed by gamma-glutamyltranspeptidase / glutathione hydrolase: ggt (E7Y32_14355).
  3-Aminopropiononitrile => gamma-Glutamyl-beta-aminopropiononitrile. 3-Aminopropiononitrile + L-Glutamate <=> gamma-Glutamyl-beta-aminopropiononitrile + H2O (R03971, EC 2.3.2.2). Catalysed by gamma-glutamyltranspeptidase / glutathione hydrolase: ggt.
